Pentose phosphate pathway in Yarrowia lipolytica
Subsystem of Genome-scale model of Yarrowia lipolytica W29 (Wheeldon-Lab/iyali26_gem), a genome-scale metabolic model of Yarrowia lipolytica. It holds 13 reactions and 12 genes.

1. deoxyribokinase, EC 2.7.1.15
   ATP + 2-deoxy-D-ribose → H+_p+1 + ADP + 2-deoxy-D-ribose 5-phosphate  (cytoplasm)
   Genes: YALI1_B19576g [YALI1B19576g]
   MetaNetX MNXR175722

2. transketolase 1, EC 2.2.1.1
   ribose-5-phosphate + D-xylulose 5-phosphate ⇌ glyceraldehyde 3-phosphate + sedoheptulose 7-phosphate + 2 H+_p+1  (cytoplasm)
   Genes: COBRAProtein646 [YALI1E07744g]
   MetaNetX MNXR104868

3. transketolase 2, EC 2.2.1.1
   D-erythrose 4-phosphate + D-xylulose 5-phosphate ⇌ D-fructose 6-phosphate + glyceraldehyde 3-phosphate + 4 H+_p+1  (cytoplasm)
   Genes: COBRAProtein646 [YALI1E07744g]
   MetaNetX MNXR146555

4. D-Gluconate:NADP+ 5-oxidoreductase
   H+_p+1 + NADPH + 5-Keto-D-Gluconic Acid → NADP(+) + D-gluconate  (cytoplasm)
   Rhea 23936, 23937; KEGG R01740; MetaNetX MNXR95065

5. ATP:D-Gluconate 6-phosphotransferase, EC 2.7.1.12
   ATP + D-gluconate → ADP + 6-phospho-D-gluconate  (cytoplasm)
   Genes: YALI1_F11199g [YALI1F11199g]
   Rhea 19433, 19434; KEGG R01737; MetaNetX MNXR100390

6. phosphogluconate dehydrogenase, EC 1.1.1.44
   NADP(+) + 6-phospho-D-gluconate → NADPH + carbon dioxide + D-ribulose 5-phosphate  (cytoplasm)
   Genes: YALI1_B20462g [YALI1B20462g]
   Rhea 10116, 10117; KEGG R01528; MetaNetX MNXR100389

7. ribose-5-phosphate isomerase, EC 5.3.1.6
   D-ribulose 5-phosphate ⇌ ribose-5-phosphate  (cytoplasm)
   Genes: YALI1_B09025g [YALI1B09025g] or YALI1_F02518g [YALI1F02518g]
   KEGG R01056; MetaNetX MNXR189850

8. ribulose 5-phosphate 3-epimerase, EC 5.1.3.1
   D-ribulose 5-phosphate ⇌ D-xylulose 5-phosphate  (cytoplasm)
   Genes: YALI1_C16621g [YALI1C16621g]
   Rhea 13677, 13678; KEGG R01529; MetaNetX MNXR104083

9. glucose 6-phosphate dehydrogenase, EC 1.1.1.49
   NADP(+) + D-glucose 6-phosphate → H+_p+1 + NADPH + 6-O-phosphono-D-glucono-1,5-lactone  (cytoplasm)
   Genes: YALI1_E26811g [YALI1E26811g]
   Rhea 15841, 15842; KEGG R00835; MetaNetX MNXR192434

10. 6-phosphogluconolactonase, EC 3.1.1.31
   H2O + 6-O-phosphono-D-glucono-1,5-lactone → H+_p+1 + 6-phospho-D-gluconate  (cytoplasm)
   Genes: YALI1_C26276g [YALI1C26276g] or YALI1_E14505g [YALI1E14505g]
   Rhea 12556, 12557; KEGG R02035; MetaNetX MNXR188641

11. transaldolase, EC 2.2.1.2
   glyceraldehyde 3-phosphate + sedoheptulose 7-phosphate ⇌ D-erythrose 4-phosphate + D-fructose 6-phosphate  (cytoplasm)
   Genes: YALI1_F20914g [YALI1F20914g]
   Rhea 17053, 17054; KEGG R01827, R08575; MetaNetX MNXR112107

12. phosphofructokinase (s7p), EC 2.7.1.11
   ATP + sedoheptulose 7-phosphate → H+_p+1 + ADP + sedoheptulose 1,7-bisphosphate  (cytoplasm)
   Genes: YALI1_D20222g [YALI1D20222g]
   Rhea 31443, 31444; KEGG R01843; MetaNetX MNXR145949

13. ribokinase, EC 2.7.1.15
   ATP + D-ribose → H+_p+1 + ADP + ribose-5-phosphate  (cytoplasm)
   Genes: YALI1_B19576g [YALI1B19576g]
   MetaNetX MNXR175722

Genes: YALI1_C26276g, YALI1_E14505g, YALI1_B19576g, YALI1_E26811g, YALI1_D20222g, YALI1_B20462g, YALI1_B09025g, YALI1_F02518g, YALI1_C16621g, YALI1_F20914g, COBRAProtein646, YALI1_F11199g